AGORA2 Klebsiella pneumoniae subsp pneumoniae LZ: Heme synthesis
Organism: Klebsiella pneumoniae subsp pneumoniae LZ
9 reactions and 10 genes.
Reactions are grouped by the subsystem they have in other AGORA2 strains.

1. Ferrochelatase, Cytosol (FCLTc)
   Fe2+ + Protoporphyrin → 2 H+ + Protoheme  (cytoplasm)
   Genes: Y1W_RS0108360

2. Heme O synthase (HEMEOS), EC 2.5.1.-
   Farnesyl diphosphate + H2O + Protoheme → Heme O + Diphosphate  (cytoplasm)
   Genes: Y1W_RS0108700

3. glutamate-1-semialdehyde aminotransferase (G1SAT), EC 5.4.3.8
   L-Glutamate 1-semialdehyde ⇌ 5-Amino-4-oxopentanoate  (cytoplasm)
   Genes: Y1W_RS0103080

4. Porphobilinogen Synthase (PPBNGS), EC 4.2.1.24
   2 5-Amino-4-oxopentanoate → 2 H2O + H+ + Porphobilinogen  (cytoplasm)
   Genes: Y1W_RS0109080 or WP_002917672.1

5. Hydroxymethylbilane Synthase (HMBS), EC 2.5.1.61, 4.3.1.8
   H2O + 4 Porphobilinogen → Hydroxymethylbilane + 4 Ammonium  (cytoplasm)
   Genes: Y1W_RS0115900

6. Uroporphyrinogen-Iii Synthase (UPP3S), EC 4.2.1.75
   Hydroxymethylbilane → H2O + Uroporphyrinogen III  (cytoplasm)
   Genes: WP_002883380.1 or Y1W_RS0115895

7. Uroporphyrinogen Decarboxylase (Uroporphyrinogen Iii) (UPPDC1), EC 4.1.1.37
   4 H+ + Uroporphyrinogen III → 4 CO2 + Coproporphyrinogen III  (cytoplasm)
   Genes: Y1W_RS0110275

8. Coproporphyrinogen Oxidase (O2 Required) (CPPPGO), EC 1.3.3.3
   Coproporphyrinogen III + 2 H+ + O2 → 2 CO2 + 2 H2O + Protoporphyrinogen IX  (cytoplasm)
   Genes: Y1W_RS0119610

9. uroporphyrinogen decarboxylase (uroporphyrinogen I) (UPPDC2b), EC 4.1.1.37
   UroporphyrinogenI + 4 H+ → 4 CO2 + Coproporphyrinogen I  (cytoplasm)
   Genes: Y1W_RS0110275

Genes: Y1W_RS0119610, Y1W_RS0108360, Y1W_RS0103080, Y1W_RS0108700, Y1W_RS0115900, Y1W_RS0109080, WP_002917672.1, WP_002883380.1, Y1W_RS0115895, Y1W_RS0110275